De Novo Triacylglycerol Biosynthesis TG(i-22:0/18:0/i-14:0) (SMP0041802, PW042706)

Organism: Homo sapiens
Category: Metabolite Pathway / Metabolic

Summary:
A triglyceride (TG, triacylglycerol, TAG, or triacylglyceride) is an ester derived from glycerol and three fatty acids. Triglycerides are the main constituents of body fat in humans and other animals, as well as vegetable fat. They are also present in the blood to enable the bidirectional transference of adipose fat and blood glucose from the liver, and are a major component of human skin oils. (Wikipedia) De novo biosynthesis of triglycerides is also known as the phosphatidic acid pathway, and it is mainly associated with the liver and adipose tissue. All membrane-localized enzymes are coloured dark green in the image. First, dihydroxyacetone phosphate (or glycerone phosphate) from glycolysis is used by the cytosolic enzyme glycerol-3-phosphate dehydrogenase [NAD(+)] to synthesize sn-glycerol 3-phosphate. Second, the mitochondrial outer membrane enzyme glycerol-3-phosphate acyltransferase esterifies an acyl-group to the sn-1 position of sn-glycerol 3-phosphate to form 1-acyl-sn-glycerol 3-phosphate (lysophosphatidic acid or LPA). The next three steps are localized to the endoplasmic reticulum membrane. The enzyme 1-acyl-sn-glycerol-3-phosphate acyltransferase converts LPA into phosphatidic acid (1,2-diacyl-sn-glycerol 3-phosphate) by esterifying an acyl-group to the sn-2 position of the glycerol backbone. Next, magnesium-dependent phosphatidate phosphatase catalyzes the conversion of phosphatidic acid into diacylglycerol. Last, the enzyme diacylglycerol O-acyltransferase synthesizes triacylglycerol from diacylglycerol and a fatty acyl-CoA.

Steps:
1. NADH + Dihydroxyacetone phosphate + Hydrogen Ion => NAD + Glycerol 3-phosphate; catalyst: Glycerol-3-phosphate dehydrogenase [NAD(+)], cytoplasmic (GPD1)
2. Isodocosanoyl-CoA + Glycerol 3-phosphate => Coenzyme A + LPA(i-22:0/0:0); catalyst: Glycerol-3-phosphate acyltransferase 1, mitochondrial (GPAM)
3. Stearoyl-CoA + LPA(i-22:0/0:0) => Coenzyme A + PA(i-22:0/18:0); catalyst: 1-acyl-sn-glycerol-3-phosphate acyltransferase alpha (AGPAT1)
4. Water + PA(i-22:0/18:0) => DG(i-22:0/18:0/0:0) + Phosphate; catalyst: Phosphatidate phosphatase LPIN1 (LPIN1)
5. DG(i-22:0/18:0/0:0) + Isotetradecanoyl-CoA => Coenzyme A + TG(i-22:0/18:0/i-14:0); catalyst: Diacylglycerol O-acyltransferase 1 (DGAT1)

Linked pathways:
Glycolysis via Dihydroxyacetone phosphate

Proteins:
Glycerol-3-phosphate acyltransferase 1, mitochondrial (GPAM, Q9HCL2); Glycerol-3-phosphate dehydrogenase [NAD(+)], cytoplasmic (GPD1, P21695); 1-acyl-sn-glycerol-3-phosphate acyltransferase alpha (AGPAT1, Q99943); Diacylglycerol O-acyltransferase 1 (DGAT1, O75907); Phosphatidate phosphatase LPIN1 (LPIN1, Q14693)

Metabolites:
Coenzyme A; DG(i-22:0/18:0/0:0); Dihydroxyacetone phosphate; Glycerol 3-phosphate; Hydrogen Ion; Isodocosanoyl-CoA; Isotetradecanoyl-CoA; LPA(i-22:0/0:0); NAD; NADH; PA(i-22:0/18:0); Phosphate; Stearoyl-CoA; TG(i-22:0/18:0/i-14:0); Water

References:
PMID 18238778, PMID 21873652, PMID 16214399, PMID 8944226, PMID 24549054, PMID 7772607, PMID 14702039, PMID 17974005